Valine, leucine and isoleucine degradation - Lacticaseibacillus rhamnosus ATCC 8530
KEGG pathway lra00280
Organism: Lacticaseibacillus rhamnosus ATCC 8530 (Prokaryotes > Bacteria > Bacilli > Lacticaseibacillus)
Genes are placed on KEGG's reference pathway by orthology. The organism may not use every step.
Class: Metabolism > Amino acid metabolism

## Reactions
* L-Leucine <=> 4-Methyl-2-oxopentanoate. L-Leucine + 2-Oxoglutarate <=> 4-Methyl-2-oxopentanoate + L-Glutamate (R01090, EC 2.6.1.42). Catalysed by branched-chain amino acid aminotransferase: ilvE (LRHK_2025).
* Enzyme N6-(dihydrolipoyl)lysine => Enzyme N6-(lipoyl)lysine. Enzyme N6-(dihydrolipoyl)lysine + NAD+ <=> Enzyme N6-(lipoyl)lysine + NADH + H+ (R07618, EC 1.8.1.4). Catalysed by dihydrolipoyl dehydrogenase: lpdA (LRHK_1313).
* Acetyl-CoA <=> Acetoacetyl-CoA. 2 Acetyl-CoA <=> CoA + Acetoacetyl-CoA (R00238, EC 2.3.1.9). Catalysed by acetyl-CoA C-acetyltransferase: thlA (LRHK_1815).
* Acetyl-CoA + Acetoacetyl-CoA => (S)-3-Hydroxy-3-methylglutaryl-CoA. (S)-3-Hydroxy-3-methylglutaryl-CoA + CoA <=> Acetyl-CoA + H2O + Acetoacetyl-CoA (R01978, EC 2.3.3.10). Catalysed by hydroxymethylglutaryl-CoA synthase: LRHK_1812.
* (S)-3-Hydroxyisobutyrate <=> (S)-Methylmalonate semialdehyde. (S)-3-Hydroxyisobutyrate + NAD+ <=> (S)-Methylmalonate semialdehyde + NADH + H+ (R05066, EC 1.1.1.31). Catalysed by 3-hydroxyisobutyrate dehydrogenase: LRHK_283.
* L-Valine <=> 3-Methyl-2-oxobutanoic acid. L-Valine + 2-Oxoglutarate <=> 3-Methyl-2-oxobutanoic acid + L-Glutamate (R01214, EC 2.6.1.42). Catalysed by branched-chain amino acid aminotransferase: ilvE.
* 2-Methyl-3-oxopropanoate => Propanoyl-CoA. 2-Methyl-3-oxopropanoate + CoA + NAD+ <=> Propanoyl-CoA + CO2 + NADH + H+ (R00922, EC 1.2.1.27). Catalysed by malonate-semialdehyde dehydrogenase (acetylating) / methylmalonate-semialdehyde dehydrogenase: mmsA (LRHK_264).
* L-Isoleucine <=> (S)-3-Methyl-2-oxopentanoic acid. L-Isoleucine + 2-Oxoglutarate <=> (S)-3-Methyl-2-oxopentanoic acid + L-Glutamate (R02199, EC 2.6.1.42). Catalysed by branched-chain amino acid aminotransferase: ilvE.
